Sulfur relay system - Variovorax paradoxus S110
KEGG pathway vap04122
Organism: Variovorax paradoxus S110 (Prokaryotes > Bacteria > Betaproteobacteria > Variovorax)
The steps and any description are KEGG's general ones. This genome's genes are matched to them by orthology.
Class: Genetic Information Processing > Folding, sorting and degradation

Ubiquitin and ubiquitin-like proteins (Ubls) are signalling messengers that control many cellular functions, such as cell proliferation, apoptosis, and DNA repair. It is suggested that Ub-protein modification evolved from prokaryotic sulfurtransfer systems. Molybdenum cofactor (Moco) and thiamin are sulfur-containing cofactors whose biosynthesis includes a key sulfur transfer step that uses unique sulfur carrier proteins, MoaD and ThiS. Ubiquitin, MoaD, and ThiS are all structurally related proteins whose C-termini are activated through adenylation by homologous E1-like enzymes. s2T biosynthesis may share similar chemistry with Moco and thiamin synthesis. In Saccharomyces cerevisiae, Urm1 and Uba4 function as part of a ubl protein conjugation system, though they have sequence homology to bacterial sulfur-transfer enzymes and the ability to function in sulfur transfer.

## Interactions and regulation (reference wiring, genes placed by orthology)
* Vapar_2142 [iscS] activates Vapar_1566 [TST].
* Vapar_2142 [iscS] activates Vapar_1298 [tusA].
* Vapar_1835 [moaD] binds Vapar_4105 [moeB].
* Vapar_1835 [moaD] activates Vapar_1837 [MOCS2B].
* Vapar_2142 [iscS] activates Vapar_4105 [moeB].

## Genes
* Vapar_2142: cysteine desulfurase IscS [K04487; EC 2.8.1.7]
* Vapar_1566: Rhodanese domain protein [K01011; EC 2.8.1.1, 2.8.1.2]
* Vapar_1298: SirA family protein [K04085; EC 2.8.1.-]
* Vapar_0387: tRNA (5-methylaminomethyl-2-thiouridylate)-methyltransferase [K00566; EC 2.8.1.13]
* Vapar_1837: molybdopterin biosynthesis MoaE protein [K03635; EC 2.8.1.12]
* Vapar_2343: molybdenum cofactor biosynthesis protein A [K03639; EC 4.1.99.22]
* Vapar_1835: molybdopterin converting factor, subunit 1 [K03636]
* Vapar_4105: UBA/THIF-type NAD/FAD binding protein [K21029; EC 2.7.7.80]
* Vapar_5177: molybdenum cofactor biosynthesis protein C [K03637; EC 4.6.1.17]
* Vapar_3554: molybdenum cofactor synthesis domain protein [K03831; EC 2.7.7.75]
* Vapar_2397: thiamine biosynthesis protein ThiS [K03154]
